# Methionine Biosynthesis (SMP0403797)

Organism: Escherichia coli S88
Category: Metabolite Pathway / Metabolic
Propagated by homology from SMP0000834

## Summary
This pathway shows the biosynthesis of methionine, which is an energy-costly process. Lysine biosynthesis produces L-Aspartate-semialdehyde, which later on is catalyzed to L-homoserine by bifunctional aspartokinase (also named homoserine dehydrogenase) 1 and 2. Homoserine is then activated by O-succinylation to form O-succinyl-L-homoserine via homoserine O-succinyltransferase (metA). Combining with L-cysteine, O-succinyl-L-homoserine form L-cystathionine and succinic acid by cystathionine gamma-synthase (metB). Cleavage of L-cystathionine by cystathionine beta-lyase (metC) or Protein MalY(as ) generates two small molecules: homocysteine and 2-aminoprop-2-enoate. Methionine synthase(MetH) or 5-methyltetrahydropteroyltriglutamate--homocysteine methyltransferase(MetE) will catalyzehomocysteine to form the final product: methionine. In E.coli, MetH can only function with existence of cobalamin (Vitamin B12), which can be available in the guy; without cobalamin, MetE will not be repressed so that it will catalyze the methionine. Methionine can be transported out of cell (into periplasmic space) by leucine efflux transporter.

## References
PMID 2654885, PMID 6094503, PMID 10572016, PMID 6361020, PMID 8346018, PMID 9278503, PMID 3513164, PMID 16738553, PMID 1856179, PMID 9097039, PMID 6298218, PMID 7003595, PMID 390305, PMID 9882684, PMID 2185137, PMID 2668277, PMID 8369296, PMID 1339288, PMID 1379743